AGORA2 Aggregatibacter segnis ATCC 33393: genome-scale metabolic model of Aggregatibacter segnis ATCC 33393 (version 2.01)
AGORA2 reconstructs the metabolism of human-associated microbes: drafts from KBase/ModelSEED refined with the DEMETER pipeline (Heinken et al. 2023, PMID 36658342).

The model has 1206 reactions, 1118 metabolites and 474 genes. Metabolites by compartment: cytosol 886, extracellular space 116, periplasm 116.

Subsystems (reactions, genes):
- Transport, periplasmatic: 237, 0
- Glycerophospholipid metabolism: 176, 20
- Exchange/demand reaction: 123, 102
- Fatty acid synthesis: 102, 6
- Nucleotide interconversion: 52, 24
- Cell wall biosynthesis: 32, 19
- Lipopolysaccharide biosynthesis: 30, 15
- Glycolysis/gluconeogenesis: 24, 20
- Valine, leucine, and isoleucine metabolism: 20, 12
- Folate metabolism: 20, 14
- Ubiquinone and other terpenoid-quinone biosynthesis: 20, 7
- Pyrimidine synthesis: 20, 14
- Methionine and cysteine metabolism: 19, 12
- Peptide metabolism: 18, 5
- Reactions with no subsystem: 15, 5
- Pentose phosphate pathway: 15, 12
- Pyruvate metabolism: 14, 17
- Glycine, serine, alanine, and threonine metabolism: 14, 13
- Terpenoid backbone biosynthesis: 14, 8
- Citric acid cycle: 13, 11
- Arginine and proline metabolism: 13, 11
- Purine synthesis: 12, 11
- Vitamin B2 metabolism: 12, 10
- Aminosugar metabolism: 10, 10
- Phenylalanine metabolism: 10, 10
- Vitamin B12 metabolism: 9, 3
- NAD metabolism: 9, 5
- CoA synthesis: 8, 5
- Starch and sucrose metabolism: 8, 3
- Tryptophan metabolism: 8, 6
- Pyrimidine catabolism: 8, 7
- Vitamin B6 metabolism: 7, 4
- Purine catabolism: 7, 5
- Alanine and aspartate metabolism: 7, 8
- Heme synthesis: 7, 6
- Lysine metabolism: 6, 5
- Biotin metabolism: 5, 6
- Drug metabolism: 5, 4
- Glyoxylate and dicarboxylate metabolism: 5, 7
- Galactose metabolism: 5, 4
- Glutamate metabolism: 5, 4
- Thiamine metabolism: 5, 3
- Propanoate metabolism: 4, 6
- Nucleotide salvage pathway: 4, 5
- Glutathione metabolism: 4, 7
- Cholesterol metabolism: 4, 3
- Fructose and mannose metabolism: 4, 5
- Beta-alanine metabolism: 3, 1
- Tetrahydrobiopterin metabolism: 3, 3
- Inositol phosphate metabolism: 3, 1
- Tyrosine metabolism: 3, 5
- ROS detoxification: 3, 4
- Fatty acid oxidation: 2, 2
- Nucleotide sugar metabolism: 2, 1
- Urea cycle: 2, 1
- tRNA Charging: 2, 2
- Histidine metabolism: 2, 2
- Others: 2, 2
- Sulfur metabolism: 2, 2
- Benzoate degradation: 1, 1
- Pentose and glucuronate interconversions: 1, 1
- Miscellaneous: 1, 1
- Nitrogen metabolism: 1, 0
- Unassigned: 1, 3
- Oxidative phosphorylation: 1, 1
- Lipoate metabolism: 1, 1
- Selenoamino acid metabolism: 1, 1